SRR9221904.asm1 (Gibbons-Lab/2021_microbiome_course_data): Alanine, aspartate and glutamate metabolism
Organism: an organism or community that the file does not name
3 reactions and 2 genes.
The model file names no subsystems; reactions are grouped by the subsystem or pathway that their identifiers have in BiGG, VMH, KEGG or MetaCyc, so a group may be only a fragment of its pathway.

- 2-Oxoglutarate + Beta-Alanine ⇌ L-Glutamate + Malonate semialdehyde in the cytosol. 3-Aminopropanoate 2-oxoglutarate aminotransferase, encoded by k79_70_2.
- H+ + Malonate semialdehyde ⇌ Acetaldehyde + CO2 in the cytosol. MSADC, no gene assigned.
- L-Aspartate + H+ → L-Alanine + CO2 in the cytosol. Aspartate 4-decarboxylase (EC 4.1.1.12), encoded by k79_105_34. Rhea 12621, 12622; KEGG R00397; MetaNetX MNXR96078.